# Biosynthesis of secondary metabolites - Sporosarcina sp. P37 (part 1 of 2)
KEGG pathway spop01110
Organism: Sporosarcina sp. P37 (Prokaryotes > Bacteria > Bacilli > Sporosarcina)
Genes are placed on KEGG's reference pathway by orthology. The organism may not use every step.
Class: Pathway map

[Valine/isoleucine biosynthesis, pyruvate => valine / 2-oxobutanoate => isoleucine (module M00019, complete in this genome)]
(1) Pyruvate <=> (S)-2-Acetolactate. (S)-2-Acetolactate + CO2 <=> 2 Pyruvate (R00226, EC 2.2.1.6). Catalysed by acetolactate synthase I/II/III large subunit: SporoP37_12815; acetolactate synthase I/III small subunit: SporoP37_12820.
(2) (S)-2-Acetolactate <=> 3-Hydroxy-3-methyl-2-oxobutanoic acid (R05071, EC 1.1.1.86). Catalysed by ketol-acid reductoisomerase: SporoP37_12825.
(3) 3-Hydroxy-3-methyl-2-oxobutanoic acid <=> (R)-2,3-Dihydroxy-3-methylbutanoate. (R)-2,3-Dihydroxy-3-methylbutanoate + NADP+ <=> 3-Hydroxy-3-methyl-2-oxobutanoic acid + NADPH + H+ (R04440, EC 1.1.1.86). Catalysed by ketol-acid reductoisomerase: SporoP37_12825.
Alternative to steps 2-3: (S)-2-Acetolactate => (R)-2,3-Dihydroxy-3-methylbutanoate. (R)-2,3-Dihydroxy-3-methylbutanoate + NADP+ <=> (S)-2-Acetolactate + NADPH + H+ (R04439, EC 1.1.1.86). Catalysed by ketol-acid reductoisomerase: SporoP37_12825.
(4) (R)-2,3-Dihydroxy-3-methylbutanoate <=> 3-Methyl-2-oxobutanoic acid. (R)-2,3-Dihydroxy-3-methylbutanoate <=> 3-Methyl-2-oxobutanoic acid + H2O (R04441, EC 4.2.1.9). Catalysed by dihydroxy-acid dehydratase: SporoP37_12810.
(5) 3-Methyl-2-oxobutanoic acid <=> L-Valine. L-Valine + 2-Oxoglutarate <=> 3-Methyl-2-oxobutanoic acid + L-Glutamate (R01214, EC 2.6.1.42). Catalysed by branched-chain amino acid aminotransferase: SporoP37_15160, SporoP37_16125.
(6) New starting compound: 2-Oxobutanoate <=> (S)-2-Aceto-2-hydroxybutanoate. Pyruvate + 2-Oxobutanoate <=> (S)-2-Aceto-2-hydroxybutanoate + CO2 (R08648, EC 2.2.1.6). Catalysed by acetolactate synthase I/II/III large subunit: SporoP37_12815; acetolactate synthase I/III small subunit: SporoP37_12820.
(7) (S)-2-Aceto-2-hydroxybutanoate <=> (R)-3-Hydroxy-3-methyl-2-oxopentanoate (R05069, EC 1.1.1.86). Catalysed by ketol-acid reductoisomerase: SporoP37_12825.
(8) (R)-3-Hydroxy-3-methyl-2-oxopentanoate <=> (R)-2,3-Dihydroxy-3-methylpentanoate. (R)-2,3-Dihydroxy-3-methylpentanoate + NADP+ <=> (R)-3-Hydroxy-3-methyl-2-oxopentanoate + NADPH + H+ (R05068, EC 1.1.1.86). Catalysed by ketol-acid reductoisomerase: SporoP37_12825.
(9) (R)-2,3-Dihydroxy-3-methylpentanoate <=> (S)-3-Methyl-2-oxopentanoic acid. (R)-2,3-Dihydroxy-3-methylpentanoate <=> (S)-3-Methyl-2-oxopentanoic acid + H2O (R05070, EC 4.2.1.9). Catalysed by dihydroxy-acid dehydratase: SporoP37_12810.
(10) (S)-3-Methyl-2-oxopentanoic acid <=> L-Isoleucine. L-Isoleucine + 2-Oxoglutarate <=> (S)-3-Methyl-2-oxopentanoic acid + L-Glutamate (R02199, EC 2.6.1.42). Catalysed by branched-chain amino acid aminotransferase: SporoP37_15160, SporoP37_16125.

[Riboflavin biosynthesis, plants and bacteria, GTP => riboflavin/FMN/FAD (module M00125, complete in this genome)]
(1) GTP <=> 2,5-Diamino-6-(5-phospho-D-ribosylamino)pyrimidin-4(3H)-one. GTP + 4 H2O <=> Formate + 2,5-Diamino-6-(5-phospho-D-ribosylamino)pyrimidin-4(3H)-one + 2 Orthophosphate (R00425, EC 3.5.4.25). Catalysed by 3,4-dihydroxy 2-butanone 4-phosphate synthase / GTP cyclohydrolase II: SporoP37_03830.
(2) 2,5-Diamino-6-(5-phospho-D-ribosylamino)pyrimidin-4(3H)-one <=> 5-Amino-6-(5'-phosphoribosylamino)uracil. 2,5-Diamino-6-(5-phospho-D-ribosylamino)pyrimidin-4(3H)-one + H2O <=> 5-Amino-6-(5'-phosphoribosylamino)uracil + Ammonia (R03459, EC 3.5.4.26). Catalysed by diaminohydroxyphosphoribosylaminopyrimidine deaminase / 5-amino-6-(5-phosphoribosylamino)uracil reductase: SporoP37_03840.
(3) 5-Amino-6-(5'-phosphoribosylamino)uracil <=> 5-Amino-6-(5'-phospho-D-ribitylamino)uracil. 5-Amino-6-(5'-phospho-D-ribitylamino)uracil + NADP+ <=> 5-Amino-6-(5'-phosphoribosylamino)uracil + NADPH + H+ (R03458, EC 1.1.1.193). Catalysed by diaminohydroxyphosphoribosylaminopyrimidine deaminase / 5-amino-6-(5-phosphoribosylamino)uracil reductase: SporoP37_03840.
(4) 5-Amino-6-(5'-phospho-D-ribitylamino)uracil <=> 5-Amino-6-(1-D-ribitylamino)uracil. 5-Amino-6-(5'-phospho-D-ribitylamino)uracil + H2O <=> 5-Amino-6-(1-D-ribitylamino)uracil + Orthophosphate (R07280, EC 3.1.3.104). Catalysed by 5-amino-6-(5-phospho-D-ribitylamino)uracil phosphatase: SporoP37_13430.
(5) New starting compound: D-Ribulose 5-phosphate <=> L-3,4-Dihydroxybutan-2-one 4-phosphate. D-Ribulose 5-phosphate <=> L-3,4-Dihydroxybutan-2-one 4-phosphate + Formate (R07281, EC 4.1.99.12). Catalysed by 3,4-dihydroxy 2-butanone 4-phosphate synthase / GTP cyclohydrolase II: SporoP37_03830.
(6) 5-Amino-6-(1-D-ribitylamino)uracil + L-3,4-Dihydroxybutan-2-one 4-phosphate <=> 6,7-Dimethyl-8-(D-ribityl)lumazine. 5-Amino-6-(1-D-ribitylamino)uracil + L-3,4-Dihydroxybutan-2-one 4-phosphate <=> 6,7-Dimethyl-8-(D-ribityl)lumazine + 2 H2O + Orthophosphate (R04457, EC 2.5.1.78). Catalysed by 6,7-dimethyl-8-ribityllumazine synthase: SporoP37_03825.
(7) 6,7-Dimethyl-8-(D-ribityl)lumazine <=> Riboflavin. 2 6,7-Dimethyl-8-(D-ribityl)lumazine <=> Riboflavin + 5-Amino-6-(1-D-ribitylamino)uracil (R00066, EC 2.5.1.9). Catalysed by riboflavin synthase: SporoP37_03835.
(8) Riboflavin <=> FMN. ATP + Riboflavin <=> ADP + FMN (R00549, EC 2.7.1.26). Catalysed by riboflavin kinase / FMN adenylyltransferase: SporoP37_14830.
(9) FMN <=> FAD. ATP + FMN <=> Diphosphate + FAD (R00161, EC 2.7.7.2). Catalysed by riboflavin kinase / FMN adenylyltransferase: SporoP37_14830.

[C5 isoprenoid biosynthesis, non-mevalonate pathway (module M00096, complete in this genome)]
(1) D-Glyceraldehyde 3-phosphate + Pyruvate <=> 1-Deoxy-D-xylulose 5-phosphate. Pyruvate + D-Glyceraldehyde 3-phosphate <=> 1-Deoxy-D-xylulose 5-phosphate + CO2 (R05636, EC 2.2.1.7). Catalysed by 1-deoxy-D-xylulose-5-phosphate synthase: SporoP37_00795.
(2) 1-Deoxy-D-xylulose 5-phosphate <=> 2-C-Methyl-D-erythritol 4-phosphate. 2-C-Methyl-D-erythritol 4-phosphate + NADP+ <=> 1-Deoxy-D-xylulose 5-phosphate + NADPH + H+ (R05688, EC 1.1.1.267). Catalysed by 1-deoxy-D-xylulose-5-phosphate reductoisomerase: SporoP37_14770.
(3) 2-C-Methyl-D-erythritol 4-phosphate <=> 4-(Cytidine 5'-diphospho)-2-C-methyl-D-erythritol. 2-C-Methyl-D-erythritol 4-phosphate + CTP <=> 4-(Cytidine 5'-diphospho)-2-C-methyl-D-erythritol + Diphosphate (R05633, EC 2.7.7.60). Catalysed by 2-C-methyl-D-erythritol 4-phosphate cytidylyltransferase: SporoP37_08465.
(4) 4-(Cytidine 5'-diphospho)-2-C-methyl-D-erythritol <=> 2-Phospho-4-(cytidine 5'-diphospho)-2-C-methyl-D-erythritol. 4-(Cytidine 5'-diphospho)-2-C-methyl-D-erythritol + ATP <=> 2-Phospho-4-(cytidine 5'-diphospho)-2-C-methyl-D-erythritol + ADP (R05634, EC 2.7.1.148). Catalysed by 4-diphosphocytidyl-2-C-methyl-D-erythritol kinase: SporoP37_09960.
(5) 2-Phospho-4-(cytidine 5'-diphospho)-2-C-methyl-D-erythritol <=> 2-C-Methyl-D-erythritol 2,4-cyclodiphosphate. 2-Phospho-4-(cytidine 5'-diphospho)-2-C-methyl-D-erythritol <=> 2-C-Methyl-D-erythritol 2,4-cyclodiphosphate + CMP (R05637, EC 4.6.1.12). Catalysed by 2-C-methyl-D-erythritol 2,4-cyclodiphosphate synthase: SporoP37_08460.
(6) 2-C-Methyl-D-erythritol 2,4-cyclodiphosphate <=> 1-Hydroxy-2-methyl-2-butenyl 4-diphosphate. 2-C-Methyl-D-erythritol 2,4-cyclodiphosphate + 2 Reduced ferredoxin <=> 1-Hydroxy-2-methyl-2-butenyl 4-diphosphate + H2O + 2 Oxidized ferredoxin (R08689, EC 1.17.7.1). Catalysed by (E)-4-hydroxy-3-methylbut-2-enyl-diphosphate synthase: SporoP37_00085. Alternatively: 1-Hydroxy-2-methyl-2-butenyl 4-diphosphate + H2O + Oxidized flavodoxin <=> 2-C-Methyl-D-erythritol 2,4-cyclodiphosphate + Reduced flavodoxin (R10859, EC 1.17.7.3). Catalysed by (E)-4-hydroxy-3-methylbut-2-enyl-diphosphate synthase: SporoP37_00085.
(7) 1-Hydroxy-2-methyl-2-butenyl 4-diphosphate <=> Isopentenyl diphosphate. 1-Hydroxy-2-methyl-2-butenyl 4-diphosphate + 2 Reduced ferredoxin + 2 H+ <=> Isopentenyl diphosphate + 2 Oxidized ferredoxin + H2O (R05884, EC 1.17.7.4). Catalysed by 4-hydroxy-3-methylbut-2-en-1-yl diphosphate reductase: SporoP37_00035.
(8) Isopentenyl diphosphate <=> Dimethylallyl diphosphate (R01123, EC 5.3.3.2). Catalysed by isopentenyl-diphosphate Delta-isomerase: SporoP37_01220.

[Siroheme biosynthesis, glutamyl-tRNA => siroheme (module M00846, complete in this genome)]
(1) L-Glutamyl-tRNA(Glu) <=> (S)-4-Amino-5-oxopentanoate. L-Glutamyl-tRNA(Glu) + NADPH + H+ <=> (S)-4-Amino-5-oxopentanoate + tRNA(Glu) + NADP+ (R04109, EC 1.2.1.70). Catalysed by glutamyl-tRNA reductase: SporoP37_02285.
(2) (S)-4-Amino-5-oxopentanoate <=> 5-Aminolevulinate. 5-Aminolevulinate <=> (S)-4-Amino-5-oxopentanoate (R02272, EC 5.4.3.8). Catalysed by glutamate-1-semialdehyde 2,1-aminomutase: SporoP37_02260, SporoP37_05745.
(3) 5-Aminolevulinate <=> Porphobilinogen. 2 5-Aminolevulinate <=> Porphobilinogen + 2 H2O (R00036, EC 4.2.1.24). Catalysed by porphobilinogen synthase: SporoP37_02265.
(4) Porphobilinogen <=> Hydroxymethylbilane. 4 Porphobilinogen + H2O <=> Hydroxymethylbilane + 4 Ammonia (R00084, EC 2.5.1.61). Catalysed by hydroxymethylbilane synthase: SporoP37_02275.
(5) Hydroxymethylbilane <=> Uroporphyrinogen III. Hydroxymethylbilane <=> Uroporphyrinogen III + H2O (R03165, EC 4.2.1.75). Catalysed by uroporphyrinogen-III synthase: SporoP37_02270.
(6) Uroporphyrinogen III <=> Precorrin 2. 2 S-Adenosyl-L-methionine + Uroporphyrinogen III <=> 2 S-Adenosyl-L-homocysteine + Precorrin 2 (R03194, EC 2.1.1.107). Catalysed by uroporphyrin-III C-methyltransferase: SporoP37_05925, SporoP37_08120.
(7) Precorrin 2 <=> Sirohydrochlorin. Precorrin 2 + NAD+ <=> Sirohydrochlorin + NADH + H+ (R03947, EC 1.3.1.76). Catalysed by precorrin-2 dehydrogenase: SporoP37_05935, SporoP37_08125.
(8) Sirohydrochlorin <=> Siroheme. Siroheme + 2 H+ <=> Fe2+ + Sirohydrochlorin (R02864, EC 4.99.1.4). Catalysed by sirohydrochlorin ferrochelatase: SporoP37_05930.

[Shikimate pathway, phosphoenolpyruvate + erythrose-4P => chorismate (module M00022, complete in this genome)]
(1) Phosphoenolpyruvate + D-Erythrose 4-phosphate <=> 2-Dehydro-3-deoxy-D-arabino-heptonate 7-phosphate. Phosphoenolpyruvate + D-Erythrose 4-phosphate + H2O <=> 2-Dehydro-3-deoxy-D-arabino-heptonate 7-phosphate + Orthophosphate (R01826, EC 2.5.1.54). Catalysed by 3-deoxy-7-phosphoheptulonate synthase / chorismate mutase: SporoP37_03160.
(2) 2-Dehydro-3-deoxy-D-arabino-heptonate 7-phosphate <=> 3-Dehydroquinate. 2-Dehydro-3-deoxy-D-arabino-heptonate 7-phosphate <=> 3-Dehydroquinate + Orthophosphate (R03083, EC 4.2.3.4). Catalysed by 3-dehydroquinate synthase: SporoP37_15470.
(3) 3-Dehydroquinate <=> 3-Dehydroshikimate. 3-Dehydroquinate <=> 3-Dehydroshikimate + H2O (R03084, EC 4.2.1.10). Catalysed by 3-dehydroquinate dehydratase II: SporoP37_00715.
(4) 3-Dehydroshikimate <=> Shikimate. Shikimate + NADP+ <=> 3-Dehydroshikimate + NADPH + H+ (R02413, EC 1.1.1.25). Catalysed by shikimate dehydrogenase: SporoP37_16230.
(5) Shikimate <=> Shikimate 3-phosphate. ATP + Shikimate <=> ADP + Shikimate 3-phosphate (R02412, EC 2.7.1.71). Catalysed by shikimate kinase: SporoP37_00605.
(6) Shikimate 3-phosphate <=> 5-O-(1-Carboxyvinyl)-3-phosphoshikimate. Phosphoenolpyruvate + Shikimate 3-phosphate <=> Orthophosphate + 5-O-(1-Carboxyvinyl)-3-phosphoshikimate (R03460, EC 2.5.1.19). Catalysed by 3-phosphoshikimate 1-carboxyvinyltransferase: SporoP37_15490.
(7) 5-O-(1-Carboxyvinyl)-3-phosphoshikimate <=> Chorismate. 5-O-(1-Carboxyvinyl)-3-phosphoshikimate <=> Chorismate + Orthophosphate (R01714, EC 4.2.3.5). Catalysed by chorismate synthase: SporoP37_15465.

[Glyoxylate cycle (module M00012, complete in this genome)]
(1) Acetyl-CoA + Oxaloacetate <=> Citrate. Citrate + CoA <=> Acetyl-CoA + H2O + Oxaloacetate (R00351, EC 2.3.3.1). Catalysed by citrate synthase: SporoP37_02925, SporoP37_07235.
(2) Citrate <=> cis-Aconitate. Citrate <=> cis-Aconitate + H2O (R01325, EC 4.2.1.3). Catalysed by aconitate hydratase: SporoP37_01120, SporoP37_07015.
(3) cis-Aconitate <=> Isocitrate. Isocitrate <=> cis-Aconitate + H2O (R01900, EC 4.2.1.3). Catalysed by aconitate hydratase: SporoP37_01120, SporoP37_07015.
(4) Isocitrate <=> Glyoxylate. Isocitrate <=> Succinate + Glyoxylate (R00479, EC 4.1.3.1). Catalysed by isocitrate/methylisocitrate lyase: SporoP37_12895.
(5) Acetyl-CoA + Glyoxylate <=> (S)-Malate. (S)-Malate + CoA <=> Acetyl-CoA + H2O + Glyoxylate (R00472, EC 2.3.3.9). Catalysed by malate synthase: SporoP37_03815.
(6) (S)-Malate <=> Oxaloacetate. (S)-Malate + NAD+ <=> Oxaloacetate + NADH + H+ (R00342, EC 1.1.1.37). Catalysed by malate dehydrogenase: SporoP37_02915, SporoP37_08885.

[Threonine biosynthesis, aspartate => homoserine => threonine (module M00018, complete in this genome)]
(1) L-Aspartate <=> 4-Phospho-L-aspartate. ATP + L-Aspartate <=> ADP + 4-Phospho-L-aspartate (R00480, EC 2.7.2.4). Catalysed by aspartate kinase: SporoP37_09705, SporoP37_14050.
(2) 4-Phospho-L-aspartate <=> L-Aspartate 4-semialdehyde. L-Aspartate 4-semialdehyde + Orthophosphate + NADP+ <=> 4-Phospho-L-aspartate + NADPH + H+ (R02291, EC 1.2.1.11). Catalysed by aspartate-semialdehyde dehydrogenase: SporoP37_14865.
(3) L-Aspartate 4-semialdehyde <=> L-Homoserine. L-Homoserine + NAD+ <=> L-Aspartate 4-semialdehyde + NADH + H+ (R01773, EC 1.1.1.3). Catalysed by homoserine dehydrogenase: SporoP37_09710. Alternatively: L-Homoserine + NADP+ <=> L-Aspartate 4-semialdehyde + NADPH + H+ (R01775, EC 1.1.1.3). Catalysed by homoserine dehydrogenase: SporoP37_09710.
(4) L-Homoserine <=> O-Phospho-L-homoserine. ATP + L-Homoserine <=> ADP + O-Phospho-L-homoserine (R01771, EC 2.7.1.39). Catalysed by homoserine kinase: SporoP37_09720.
(5) O-Phospho-L-homoserine <=> L-Threonine. O-Phospho-L-homoserine + H2O <=> L-Threonine + Orthophosphate (R01466, EC 4.2.3.1). Catalysed by threonine synthase: SporoP37_09130, SporoP37_09715.

[Pantothenate biosynthesis, valine/L-aspartate => pantothenate (module M00119, complete in this genome)]
(1) L-Valine <=> 3-Methyl-2-oxobutanoic acid. Reaction R01214 (SporoP37_15160, SporoP37_16125), as in step 5 of module M00019.
(2) 3-Methyl-2-oxobutanoic acid <=> 2-Dehydropantoate. 5,10-Methylenetetrahydrofolate + 3-Methyl-2-oxobutanoic acid + H2O <=> Tetrahydrofolate + 2-Dehydropantoate (R01226, EC 2.1.2.11). Catalysed by 3-methyl-2-oxobutanoate hydroxymethyltransferase: SporoP37_15565.
(3) 2-Dehydropantoate <=> (R)-Pantoate. (R)-Pantoate + NADP+ <=> 2-Dehydropantoate + NADPH + H+ (R02472, EC 1.1.1.169). Catalysed by 2-dehydropantoate 2-reductase: SporoP37_14135.
(4) New starting compound: L-Aspartate <=> beta-Alanine. L-Aspartate <=> beta-Alanine + CO2 (R00489, EC 4.1.1.11). Catalysed by aspartate 1-decarboxylase: SporoP37_15575.
(5) (R)-Pantoate + beta-Alanine <=> Pantothenate. ATP + (R)-Pantoate + beta-Alanine <=> AMP + Diphosphate + Pantothenate (R02473, EC 6.3.2.1). Catalysed by pantoate--beta-alanine ligase: SporoP37_15570.

[Leucine biosynthesis, 2-oxoisovalerate => 2-oxoisocaproate (module M00432, complete in this genome)]
(1) 3-Methyl-2-oxobutanoic acid + Acetyl-CoA <=> alpha-Isopropylmalate. alpha-Isopropylmalate + CoA <=> Acetyl-CoA + 3-Methyl-2-oxobutanoic acid + H2O (R01213, EC 2.3.3.13). Catalysed by 2-isopropylmalate synthase: SporoP37_10340, SporoP37_12830.
(2) alpha-Isopropylmalate <=> (2R,3S)-3-Isopropylmalate. alpha-Isopropylmalate <=> 2-Isopropylmaleate + H2O (R03968, EC 4.2.1.33). Catalysed by 3-isopropylmalate/(R)-2-methylmalate dehydratase large subunit: SporoP37_12840; 3-isopropylmalate/(R)-2-methylmalate dehydratase small subunit: SporoP37_12845. Then: (2R,3S)-3-Isopropylmalate <=> 2-Isopropylmaleate + H2O (R04001, EC 4.2.1.33). Catalysed by 3-isopropylmalate/(R)-2-methylmalate dehydratase large subunit: SporoP37_12840; 3-isopropylmalate/(R)-2-methylmalate dehydratase small subunit: SporoP37_12845.
(3) (2R,3S)-3-Isopropylmalate => 4-Methyl-2-oxopentanoate. (2R,3S)-3-Isopropylmalate + NAD+ <=> (2S)-2-Isopropyl-3-oxosuccinate + NADH + H+ (R04426, EC 1.1.1.85). Catalysed by 3-isopropylmalate dehydrogenase: SporoP37_12835. Then: 4-Methyl-2-oxopentanoate + CO2 <=> (2S)-2-Isopropyl-3-oxosuccinate (R01652). Non-enzymatic.

[C10-C20 isoprenoid biosynthesis, bacteria (module M00364, complete in this genome)]
(1) Dimethylallyl diphosphate + Isopentenyl diphosphate <=> Geranyl diphosphate. Dimethylallyl diphosphate + Isopentenyl diphosphate <=> Diphosphate + Geranyl diphosphate (R01658, EC 2.5.1.1). Catalysed by geranylgeranyl diphosphate synthase, type II: SporoP37_00790.
(2) Geranyl diphosphate + Isopentenyl diphosphate <=> trans,trans-Farnesyl diphosphate. Geranyl diphosphate + Isopentenyl diphosphate <=> Diphosphate + trans,trans-Farnesyl diphosphate (R02003, EC 2.5.1.10). Catalysed by geranylgeranyl diphosphate synthase, type II: SporoP37_00790.
(3) trans,trans-Farnesyl diphosphate + Isopentenyl diphosphate <=> Geranylgeranyl diphosphate. trans,trans-Farnesyl diphosphate + Isopentenyl diphosphate <=> Diphosphate + Geranylgeranyl diphosphate (R02061, EC 2.5.1.29). Catalysed by geranylgeranyl diphosphate synthase, type II: SporoP37_00790.

[Cysteine biosynthesis, serine => cysteine (module M00021, complete in this genome)]
(1) L-Serine <=> O-Acetyl-L-serine. L-Serine + Acetyl-CoA <=> O-Acetyl-L-serine + CoA (R00586, EC 2.3.1.30). Catalysed by serine O-acetyltransferase: SporoP37_08450.
(2) O-Acetyl-L-serine + Hydrogen sulfide <=> L-Cysteine. O-Acetyl-L-serine + Hydrogen sulfide <=> L-Cysteine + Acetate (R00897, EC 2.5.1.47). Catalysed by cysteine synthase: SporoP37_03345, SporoP37_10100.

[Histidine biosynthesis, PRPP => histidine (module M00026, partly present)]
(1) 5-Phospho-alpha-D-ribose 1-diphosphate <=> 1-(5-Phospho-D-ribosyl)-ATP. 1-(5-Phospho-D-ribosyl)-ATP + Diphosphate <=> ATP + 5-Phospho-alpha-D-ribose 1-diphosphate (R01071, EC 2.4.2.17). Catalysed by ATP phosphoribosyltransferase: SporoP37_03600; ATP phosphoribosyltransferase regulatory subunit: SporoP37_03605.
(2) 1-(5-Phospho-D-ribosyl)-ATP <=> Phosphoribosyl-AMP. 1-(5-Phospho-D-ribosyl)-ATP + H2O <=> Phosphoribosyl-AMP + Diphosphate (R04035, EC 3.6.1.31). Catalysed by phosphoribosyl-AMP cyclohydrolase / phosphoribosyl-ATP pyrophosphohydrolase: SporoP37_03575.
(3) Phosphoribosyl-AMP <=> 5-(5-Phospho-D-ribosylaminoformimino)-1-(5-phosphoribosyl)-imidazole-4-carboxamide. Phosphoribosyl-AMP + H2O <=> 5-(5-Phospho-D-ribosylaminoformimino)-1-(5-phosphoribosyl)-imidazole-4-carboxamide (R04037, EC 3.5.4.19). Catalysed by phosphoribosyl-AMP cyclohydrolase / phosphoribosyl-ATP pyrophosphohydrolase: SporoP37_03575.
(4) 5-(5-Phospho-D-ribosylaminoformimino)-1-(5-phosphoribosyl)-imidazole-4-carboxamide <=> N-(5'-Phospho-D-1'-ribulosylformimino)-5-amino-1-(5''-phospho-D-ribosyl)-4-imidazolecarboxamide (R04640, EC 5.3.1.16). Catalysed by phosphoribosylformimino-5-aminoimidazole carboxamide ribotide isomerase: SporoP37_03585.
(5) N-(5'-Phospho-D-1'-ribulosylformimino)-5-amino-1-(5''-phospho-D-ribosyl)-4-imidazolecarboxamide <=> D-erythro-1-(Imidazol-4-yl)glycerol 3-phosphate. N-(5'-Phospho-D-1'-ribulosylformimino)-5-amino-1-(5''-phospho-D-ribosyl)-4-imidazolecarboxamide + L-Glutamine <=> D-erythro-1-(Imidazol-4-yl)glycerol 3-phosphate + 1-(5'-Phosphoribosyl)-5-amino-4-imidazolecarboxamide + L-Glutamate (R04558, EC 4.3.2.10). Catalysed by imidazole glycerol-phosphate synthase subunit HisF: SporoP37_03580.
(6) D-erythro-1-(Imidazol-4-yl)glycerol 3-phosphate <=> 3-(Imidazol-4-yl)-2-oxopropyl phosphate. D-erythro-1-(Imidazol-4-yl)glycerol 3-phosphate <=> 3-(Imidazol-4-yl)-2-oxopropyl phosphate + H2O (R03457, EC 4.2.1.19). Catalysed by imidazoleglycerol-phosphate dehydratase: hisB (SporoP37_03590).
(7) 3-(Imidazol-4-yl)-2-oxopropyl phosphate <=> L-Histidinol phosphate. L-Histidinol phosphate + 2-Oxoglutarate <=> 3-(Imidazol-4-yl)-2-oxopropyl phosphate + L-Glutamate (R03243, EC 2.6.1.9). Catalysed by histidinol-phosphate aminotransferase: SporoP37_03570, SporoP37_15480.
(8) L-Histidinol phosphate <=> L-Histidinol. L-Histidinol phosphate + H2O <=> L-Histidinol + Orthophosphate (R03013, EC 3.1.3.15). Catalysed by histidinol-phosphatase (PHP family): SporoP37_03610.
(9) L-Histidinol <=> L-Histidinal. L-Histidinol + NAD+ <=> L-Histidinal + NADH + H+ (R03012, EC 1.1.1.23). Catalysed by histidinol dehydrogenase: SporoP37_03595.
(10) L-Histidinal <=> L-Histidine. L-Histidinal + H2O + NAD+ <=> L-Histidine + NADH + H+ (R01163, EC 1.1.1.23). Catalysed by histidinol dehydrogenase: SporoP37_03595.

[Heme biosynthesis, plants and bacteria, glutamate => heme (module M00121, partly present)]
(1) L-Glutamate <=> L-Glutamyl-tRNA(Glu). Reaction R05578. No gene is listed for this step.
(2) L-Glutamyl-tRNA(Glu) <=> (S)-4-Amino-5-oxopentanoate. Reaction R04109 (SporoP37_02285), as in step 1 of module M00846.
(3) (S)-4-Amino-5-oxopentanoate <=> 5-Aminolevulinate. Reaction R02272 (SporoP37_02260, SporoP37_05745), as in step 2 of module M00846.
(4) 5-Aminolevulinate <=> Porphobilinogen. Reaction R00036 (SporoP37_02265), as in step 3 of module M00846.
(5) Porphobilinogen <=> Hydroxymethylbilane. Reaction R00084 (SporoP37_02275), as in step 4 of module M00846.
(6) Hydroxymethylbilane <=> Uroporphyrinogen III. Reaction R03165 (SporoP37_02270), as in step 5 of module M00846.
(7) Uroporphyrinogen III <=> Coproporphyrinogen III. Uroporphyrinogen III <=> Coproporphyrinogen III + 4 CO2 (R03197, EC 4.1.1.37). Catalysed by uroporphyrinogen decarboxylase: SporoP37_13035.
(8) Coproporphyrinogen III <=> Protoporphyrinogen IX. Coproporphyrinogen III + 2 S-Adenosyl-L-methionine <=> Protoporphyrinogen IX + 2 CO2 + 2 L-Methionine + 2 5'-Deoxyadenosine (R06895, EC 1.3.98.3). Catalysed by oxygen-independent coproporphyrinogen III oxidase: SporoP37_05500, SporoP37_16305.
(9) Protoporphyrinogen IX <=> Protoporphyrin. Protoporphyrinogen IX + 3 Oxygen <=> Protoporphyrin + 3 Hydrogen peroxide (R03222, EC 1.3.3.4). Catalysed by protoporphyrinogen/coproporphyrinogen III oxidase: SporoP37_13045.
(10) Protoporphyrin <=> Heme. Protoporphyrin + Fe2+ <=> Heme + 2 H+ (R00310, EC 4.98.1.1). Catalysed by protoporphyrin/coproporphyrin ferrochelatase: SporoP37_13040.

[Menaquinone biosynthesis, chorismate (+ polyprenyl-PP) => menaquinol (module M00116, partly present)]
(1) Chorismate <=> Isochorismate (R01717, EC 5.4.4.2). Catalysed by menaquinone-specific isochorismate synthase: SporoP37_04210.
(2) Isochorismate <=> 2-Succinyl-5-enolpyruvyl-6-hydroxy-3-cyclohexene-1-carboxylate. Isochorismate + 2-Oxoglutarate <=> 2-Succinyl-5-enolpyruvyl-6-hydroxy-3-cyclohexene-1-carboxylate + CO2 (R08165, EC 2.2.1.9). Catalysed by 2-succinyl-5-enolpyruvyl-6-hydroxy-3-cyclohexene-1-carboxylate synthase: SporoP37_04205.
(3) 2-Succinyl-5-enolpyruvyl-6-hydroxy-3-cyclohexene-1-carboxylate <=> (1R,6R)-6-Hydroxy-2-succinylcyclohexa-2,4-diene-1-carboxylate. 2-Succinyl-5-enolpyruvyl-6-hydroxy-3-cyclohexene-1-carboxylate <=> (1R,6R)-6-Hydroxy-2-succinylcyclohexa-2,4-diene-1-carboxylate + Pyruvate (R08166, EC 4.2.99.20). Catalysed by 2-succinyl-6-hydroxy-2,4-cyclohexadiene-1-carboxylate synthase: SporoP37_04200.
(4) (1R,6R)-6-Hydroxy-2-succinylcyclohexa-2,4-diene-1-carboxylate <=> 2-Succinylbenzoate. 2-Succinylbenzoate + H2O <=> (1R,6R)-6-Hydroxy-2-succinylcyclohexa-2,4-diene-1-carboxylate (R04031, EC 4.2.1.113). Catalysed by o-succinylbenzoate synthase: SporoP37_03845.
(5) 2-Succinylbenzoate <=> 2-Succinylbenzoyl-CoA. ATP + 2-Succinylbenzoate + CoA <=> AMP + Diphosphate + 2-Succinylbenzoyl-CoA (R04030, EC 6.2.1.26). Catalysed by o-succinylbenzoate---CoA ligase: SporoP37_04190.
(6) 2-Succinylbenzoyl-CoA <=> 1,4-Dihydroxy-2-naphthoyl-CoA. 2-Succinylbenzoyl-CoA <=> 1,4-Dihydroxy-2-naphthoyl-CoA + H2O (R07263, EC 4.1.3.36). Catalysed by naphthoate synthase: SporoP37_04195.
(7) 1,4-Dihydroxy-2-naphthoyl-CoA <=> 1,4-Dihydroxy-2-naphthoate. Reaction R07262. No gene is listed for this step.
(8) 1,4-Dihydroxy-2-naphthoate + all-trans-Polyprenyl diphosphate <=> Demethylmenaquinol. all-trans-Polyprenyl diphosphate + 1,4-Dihydroxy-2-naphthoate <=> Demethylmenaquinol + Diphosphate + CO2 (R10757, EC 2.5.1.74). Catalysed by 1,4-dihydroxy-2-naphthoate polyprenyltransferase: SporoP37_04215.
(9) Demethylmenaquinol <=> Menaquinol. Demethylmenaquinol + S-Adenosyl-L-methionine <=> Menaquinol + S-Adenosyl-L-homocysteine (R09736, EC 2.1.1.163). Catalysed by demethylmenaquinone methyltransferase / 2-methoxy-6-polyprenyl-1,4-benzoquinol methylase: SporoP37_15445.

[Lysine biosynthesis, DAP aminotransferase pathway, aspartate => lysine (module M00527, partly present)]
(1) L-Aspartate <=> 4-Phospho-L-aspartate. Reaction R00480 (SporoP37_09705, SporoP37_14050), as in step 1 of module M00018.
(2) 4-Phospho-L-aspartate <=> L-Aspartate 4-semialdehyde. Reaction R02291 (SporoP37_14865), as in step 2 of module M00018.
(3) L-Aspartate 4-semialdehyde <=> (2S,4S)-4-Hydroxy-2,3,4,5-tetrahydrodipicolinate. L-Aspartate 4-semialdehyde + Pyruvate <=> (2S,4S)-4-Hydroxy-2,3,4,5-tetrahydrodipicolinate + H2O (R10147, EC 4.3.3.7). Catalysed by 4-hydroxy-tetrahydrodipicolinate synthase: SporoP37_09295, SporoP37_12425, SporoP37_14870.
(4) (2S,4S)-4-Hydroxy-2,3,4,5-tetrahydrodipicolinate <=> 2,3,4,5-Tetrahydrodipicolinate. 2,3,4,5-Tetrahydrodipicolinate + NAD+ + H2O <=> (2S,4S)-4-Hydroxy-2,3,4,5-tetrahydrodipicolinate + NADH + H+ (R04198, EC 1.17.1.8). Catalysed by 4-hydroxy-tetrahydrodipicolinate reductase: SporoP37_15545. Alternatively: 2,3,4,5-Tetrahydrodipicolinate + NADP+ + H2O <=> (2S,4S)-4-Hydroxy-2,3,4,5-tetrahydrodipicolinate + NADPH + H+ (R04199, EC 1.17.1.8). Catalysed by 4-hydroxy-tetrahydrodipicolinate reductase: SporoP37_15545.
(5) 2,3,4,5-Tetrahydrodipicolinate <=> LL-2,6-Diaminoheptanedioate. LL-2,6-Diaminoheptanedioate + 2-Oxoglutarate <=> 2,3,4,5-Tetrahydrodipicolinate + L-Glutamate + H2O (R07613, EC 2.6.1.83). Catalysed by LL-diaminopimelate aminotransferase: SporoP37_11445.
(6) LL-2,6-Diaminoheptanedioate <=> meso-2,6-Diaminoheptanedioate. Reaction R02735. No gene is listed for this step.
(7) meso-2,6-Diaminoheptanedioate <=> L-Lysine. meso-2,6-Diaminoheptanedioate <=> L-Lysine + CO2 (R00451, EC 4.1.1.20). Catalysed by diaminopimelate decarboxylase: SporoP37_15260.

[Tryptophan biosynthesis, chorismate => tryptophan (module M00023, partly present)]
(1) Chorismate <=> Anthranilate. Chorismate + Ammonia <=> Anthranilate + Pyruvate + H2O (R00985, EC 4.1.3.27). Catalysed by anthranilate synthase component I: SporoP37_08665. Alternatively: Chorismate + L-Glutamine <=> Anthranilate + Pyruvate + L-Glutamate (R00986, EC 4.1.3.27). Catalysed by anthranilate synthase component I: SporoP37_08665.
(2) Anthranilate <=> N-(5-Phospho-D-ribosyl)anthranilate. N-(5-Phospho-D-ribosyl)anthranilate + Diphosphate <=> Anthranilate + 5-Phospho-alpha-D-ribose 1-diphosphate (R01073, EC 2.4.2.18). Catalysed by anthranilate phosphoribosyltransferase: SporoP37_08660.
(3) N-(5-Phospho-D-ribosyl)anthranilate <=> 1-(2-Carboxyphenylamino)-1-deoxy-D-ribulose 5-phosphate (R03509, EC 5.3.1.24). Catalysed by phosphoribosylanthranilate isomerase: SporoP37_08650.
(4) 1-(2-Carboxyphenylamino)-1-deoxy-D-ribulose 5-phosphate <=> Indoleglycerol phosphate. 1-(2-Carboxyphenylamino)-1-deoxy-D-ribulose 5-phosphate <=> Indoleglycerol phosphate + CO2 + H2O (R03508, EC 4.1.1.48). Catalysed by indole-3-glycerol phosphate synthase: SporoP37_08655.
(5) Indoleglycerol phosphate <=> L-Tryptophan. L-Serine + Indoleglycerol phosphate <=> L-Tryptophan + D-Glyceraldehyde 3-phosphate + H2O (R02722, EC 4.2.1.20). Catalysed by tryptophan synthase alpha chain: SporoP37_08640; tryptophan synthase beta chain: SporoP37_08645.

[Ornithine-ammonia cycle (module M00978, partly present)]
(1) Ammonia <=> L-Glutamine. ATP + L-Glutamate + Ammonia <=> ADP + Orthophosphate + L-Glutamine (R00253, EC 6.3.1.2). Catalysed by glutamine synthetase: SporoP37_06170.
(2) L-Glutamine <=> Carbamoyl phosphate. 2 ATP + L-Glutamine + HCO3- + H2O <=> 2 ADP + Orthophosphate + L-Glutamate + Carbamoyl phosphate (R00575, EC 6.3.5.5). Catalysed by carbamoyl-phosphate synthase large subunit: SporoP37_14315; carbamoyl-phosphate synthase small subunit: SporoP37_14310.
(3) Carbamoyl phosphate <=> L-Citrulline. Carbamoyl phosphate + L-Ornithine <=> Orthophosphate + L-Citrulline (R01398, EC 2.1.3.3). Catalysed by ornithine carbamoyltransferase: SporoP37_02655.
(4) L-Citrulline <=> N-(L-Arginino)succinate. ATP + L-Citrulline + L-Aspartate <=> AMP + Diphosphate + N-(L-Arginino)succinate (R01954, EC 6.3.4.5). Catalysed by argininosuccinate synthase: SporoP37_03620.
(5) N-(L-Arginino)succinate <=> L-Arginine. N-(L-Arginino)succinate <=> Fumarate + L-Arginine (R01086, EC 4.3.2.1). Catalysed by argininosuccinate lyase: SporoP37_03955.
(6) L-Arginine <=> CO2 + Ammonia. Reaction R13308. No gene is listed for this step.

[Phenylalanine biosynthesis, chorismate => phenylpyruvate => phenylalanine (module M00024, partly present)]
(1) Chorismate <=> Prephenate (R01715, EC 5.4.99.5). Catalysed by chorismate mutase: SporoP37_15475; chorismate mutase: SporoP37_01780; 3-deoxy-7-phosphoheptulonate synthase / chorismate mutase: SporoP37_03160.
(2) Prephenate <=> Phenylpyruvate. Prephenate <=> Phenylpyruvate + H2O + CO2 (R01373, EC 4.2.1.51). Catalysed by prephenate dehydratase: SporoP37_01775.
(3) Phenylpyruvate <=> L-Phenylalanine. L-Phenylalanine + 2-Oxoglutarate <=> Phenylpyruvate + L-Glutamate (R00694, EC 2.6.1.1, 2.6.1.9). Catalysed by aspartate aminotransferase: SporoP37_15590; histidinol-phosphate aminotransferase: SporoP37_03570, SporoP37_15480.

[Further reactions]
trans,trans-Farnesyl diphosphate <=> Presqualene diphosphate. 2 trans,trans-Farnesyl diphosphate <=> Diphosphate + Presqualene diphosphate (R00702, EC 2.5.1.21, 2.5.1.96). Catalysed by farnesyl-diphosphate farnesyltransferase: SporoP37_01010; 4,4'-diapophytoene synthase: SporoP37_09275.
Presqualene diphosphate <=> Squalene. Presqualene diphosphate + NADPH + H+ <=> Diphosphate + Squalene + NADP+ (R02872, EC 2.5.1.21). Catalysed by farnesyl-diphosphate farnesyltransferase: SporoP37_01010.
3-Oxo-OPC8-CoA <=> OPC6-CoA. OPC6-CoA + Acetyl-CoA <=> CoA + 3-Oxo-OPC8-CoA (R07891, EC 2.3.1.16). Catalysed by acetyl-CoA acyltransferase: SporoP37_04660.
3-Oxo-OPC6-CoA <=> OPC4-CoA. OPC4-CoA + Acetyl-CoA <=> CoA + 3-Oxo-OPC6-CoA (R07895, EC 2.3.1.16). Catalysed by acetyl-CoA acyltransferase: SporoP37_04660.
3-Oxo-OPC4-CoA <=> (+)-7-Isojasmonic acid CoA. (+)-7-Isojasmonic acid CoA + Acetyl-CoA <=> CoA + 3-Oxo-OPC4-CoA (R07899, EC 2.3.1.16). Catalysed by acetyl-CoA acyltransferase: SporoP37_04660.
Acetyl-CoA <=> Acetoacetyl-CoA. 2 Acetyl-CoA <=> CoA + Acetoacetyl-CoA (R00238, EC 2.3.1.16, 2.3.1.9). Catalysed by acetyl-CoA C-acetyltransferase: SporoP37_11755; acetyl-CoA acyltransferase: SporoP37_04660.
Hydrogen peroxide <=> Oxygen. 2 Hydrogen peroxide <=> Oxygen + 2 H2O (R00009, EC 1.11.1.6). Catalysed by catalase: SporoP37_00985, SporoP37_02730, SporoP37_06810, SporoP37_08740.
Glycine <=> L-Serine. 5,10-Methylenetetrahydrofolate + Glycine + H2O <=> Tetrahydrofolate + L-Serine (R00945, EC 2.1.2.1). Catalysed by glycine hydroxymethyltransferase: SporoP37_11895.
Hydroxypyruvate <=> D-Glycerate. D-Glycerate + NAD+ <=> Hydroxypyruvate + NADH + H+ (R01388, EC 1.1.1.26). Catalysed by glyoxylate reductase: SporoP37_11400.
Glycine <=> Ammonia. Glycine + Tetrahydrofolate + NAD+ <=> 5,10-Methylenetetrahydrofolate + Ammonia + CO2 + NADH + H+ (R01221, EC 1.4.1.27). Catalysed by glycine cleavage system P protein (glycine dehydrogenase) subunit 1: SporoP37_00615; glycine cleavage system P protein (glycine dehydrogenase) subunit 2: SporoP37_00620; dihydrolipoyl dehydrogenase: SporoP37_00845, SporoP37_01495, SporoP37_13910; glycine cleavage system T protein (aminomethyltransferase): SporoP37_00610; glycine cleavage system H protein: SporoP37_04645.
2-Methoxy-6-all-trans-polyprenyl-1,4-benzoquinol <=> 5-Methoxy-2-methyl-3-(all-trans-polyprenyl)benzene-1,4-diol. S-Adenosyl-L-methionine + 2-Methoxy-6-all-trans-polyprenyl-1,4-benzoquinol <=> S-Adenosyl-L-homocysteine + 5-Methoxy-2-methyl-3-(all-trans-polyprenyl)benzene-1,4-diol (R09737, EC 2.1.1.201). Catalysed by demethylmenaquinone methyltransferase / 2-methoxy-6-polyprenyl-1,4-benzoquinol methylase: SporoP37_15445.
Anthraniloyl-CoA <=> 2-Methylquinolin-4-ol. Anthraniloyl-CoA + 2 Malonyl-CoA <=> 2-Methylquinolin-4-ol + 3 CO2 + 3 CoA (R12049, EC 2.3.1.-). Catalysed by acyl carrier protein: SporoP37_14445.
Indoleglycerol phosphate <=> Indole. Indoleglycerol phosphate <=> Indole + D-Glyceraldehyde 3-phosphate (R02340, EC 4.2.1.20). Catalysed by tryptophan synthase alpha chain: SporoP37_08640; tryptophan synthase beta chain: SporoP37_08645.
L-Methionine <=> S-Adenosyl-L-methionine. Orthophosphate + Diphosphate + S-Adenosyl-L-methionine <=> ATP + L-Methionine + H2O (R00177, EC 2.5.1.6). Catalysed by S-adenosylmethionine synthetase: SporoP37_04120.
Fe-coproporphyrin III <=> Heme. Fe-coproporphyrin III + 2 Hydrogen peroxide <=> Heme + 2 CO2 + 4 H2O (R11522, EC 1.3.98.5). Catalysed by hydrogen peroxide-dependent heme synthase: SporoP37_11625.
L-Arogenate <=> L-Phenylalanine. L-Arogenate <=> L-Phenylalanine + H2O + CO2 (R00691, EC 4.2.1.51). Catalysed by prephenate dehydratase: SporoP37_01775.
Presqualene diphosphate <=> 4,4'-Diapophytoene. Presqualene diphosphate <=> 4,4'-Diapophytoene + Diphosphate (R09793, EC 2.5.1.96). Catalysed by 4,4'-diapophytoene synthase: SporoP37_09275.
